AGORA2 Escherichia coli D9: Methionine and cysteine metabolism
Organism: Escherichia coli D9
19 reactions and 17 genes.

1. Methyltransferase, EC 2.1.1.-
   5 Methyltetrahydropteroyltri L glutamate + S-Adenosyl-L-homocysteine + H+ ⇌ S-Adenosyl-L-methionine + Tetrahydropteroyltri L glutamate  (cytosol)
   Genes: SSJG_RS01445

2. S-adenosylhomocysteine nucleosidase reversible, EC 3.2.2.9
   S-Adenosyl-L-homocysteine + H2O ⇌ Adenine + S-Ribosyl-L-homocysteine  (cytosol)
   Genes: SSJG_RS00620 and SSJG_RS00620

3. S-ribosylhomocysteine cleavage enzyme, EC 4.4.1.21
   S-Ribosyl-L-homocysteine → 4,5-dihydroxy-2,3-pentanedione + L-homocysteine  (cytosol)
   Genes: SSJG_RS10600

4. 5-MethyltetrahydrofolateL-homocysteine S-methyltransferase, EC 2.1.1.13
   5-Methyltetrahydrofolate + L-homocysteine ⇌ H+ + L-methionine + 5,6,7,8-Tetrahydrofolate  (cytosol)
   Genes: SSJG_RS10295

5. Methionine Adenosyltransferase, EC 2.5.1.6
   ATP + H2O + L-methionine → S-Adenosyl-L-methionine + phosphate + Diphosphate  (cytosol)
   Genes: SSJG_RS11930

6. L-methionine-S-oxide reductase, reversible, EC 1.8.4.13, 1.8.4.14
   L-Methionine Sulfoxide + Reduced thioredoxin ⇌ H2O + L-methionine + Oxidized thioredoxin  (cytosol)
   Genes: SSJG_RS09020

7. cysteine synthase (Thiosulfate), EC 2.5.1.47
   O-Acetyl-L-serine + Reduced thioredoxin + thiosulfate(2-) ⇌ Acetate + L-cysteine + H+ + Sulfite + Oxidized thioredoxin  (cytosol)
   Genes: SSJG_RS20785

8. Cysteine Desulfhydrase, EC 4.4.1.1
   L-cysteine + H2O → Hydrogen sulfide + Ammonium + Pyruvate  (cytosol)
   Genes: SSJG_RS12785

9. cysteine synthase, EC 2.5.1.47
   O-Acetyl-L-serine + Hydrogen sulfide → Acetate + L-cysteine + H+  (cytosol)
   Genes: SSJG_RS20785 or SSJG_RS20815

10. O-Acetyl-L-homoserine succinate-lyase (adding cysteine), EC 2.5.1.48
   O-Acetyl-L-homoserine + L-cysteine → Acetate + L-cystathionine + H+  (cytosol)
   Genes: SSJG_RS00400

11. cystathionine b-lyase, EC 4.4.1.8
   L-cystathionine + H2O → L-homocysteine + Ammonium + Pyruvate  (cytosol)
   Genes: SSJG_RS12785

12. 5 methyltetrahydropteroyltriglutamate homocysteine S methyltransferase, EC 2.1.1.14
   5 Methyltetrahydropteroyltri L glutamate + L-homocysteine → L-methionine + Tetrahydropteroyltri L glutamate  (cytosol)
   Genes: SSJG_RS01445

13. O-succinylhomoserine lyase reversible, EC 4.2.99.9
   L-cysteine + O-Succinyl-L-homoserine ⇌ L-cystathionine + H+ + Succinate  (cytosol)
   Genes: SSJG_RS00400

14. O-succinylhomoserine lyase (elimination), reversible, EC 4.2.99.9
   H2O + O-Succinyl-L-homoserine ⇌ 2-Oxobutanoate + H+ + Ammonium + Succinate  (cytosol)
   Genes: SSJG_RS00400

15. homoserine O-succinyltransferase, EC 2.3.1.46
   L-homoserine + Succinyl-CoA → CoA + O-Succinyl-L-homoserine  (cytosol)
   Genes: SSJG_RS10320

16. RE3009C
   Phosphoadenosine phosphosulfate + Reduced thioredoxin → 2 H+ + adenosine 3,5-bismonophosphate(4-) + Sulfite + Oxidized thioredoxin  (cytosol)
   Genes: SSJG_RS11010 and unknown gene

17. Serine acetyltransferase (EC 2.3.1.30)
   Acetyl-CoA + L-serine → O-Acetyl-L-serine + CoA  (cytosol)
   Genes: SSJG_RS01625

18. 2-keto-4-methylthiobutyrate transamination, EC 2.6.1.5, 2.6.1.57
   2-keto-4-methylthiobutyrate + L-glutamate → 2-Oxoglutarate + L-methionine  (cytosol)
   Genes: SSJG_RS05720

19. L-Serine Ammonia-Lyase Ec:4.3.1.17
   L-serine → Ammonium + Pyruvate  (cytosol)
   Genes: (SSJG_RS13285 or SSJG_RS11185 or SSJG_RS17960) and (SSJG_RS13285 or SSJG_RS17960 or SSJG_RS11185)

Genes: SSJG_RS01445, SSJG_RS00620, SSJG_RS12785, SSJG_RS20785, SSJG_RS20815, SSJG_RS10320, SSJG_RS11930, SSJG_RS00400, SSJG_RS09020, SSJG_RS10295, SSJG_RS11010, SSJG_RS10600, SSJG_RS01625, SSJG_RS05720, SSJG_RS13285, SSJG_RS11185, SSJG_RS17960